Ubiquinone and other terpenoid-quinone biosynthesis in Desulfovibrio sp. An276 (metagenomic species pangenome msp_1639)
Subsystem of Gut microbiome atlas model msp_1639, a genome-scale metabolic model of Desulfovibrio sp. An276 (metagenomic species pangenome msp_1639). It holds 17 reactions.
The model file names no subsystems; reactions are grouped by the subsystem or pathway that their identifiers have in BiGG, VMH, KEGG or MetaCyc, so a group may be only a fragment of its pathway.

- 2-Oxoglutarate + L-Tyrosine <-> L-Glutamate + p-hydroxyphenylpyruvate in the cytosol. L-Tyrosine:2-oxoglutarate aminotransferase (EC 2.6.1.1, 2.6.1.1, 2.6.1.9, 2.6.1.5, 2.6.1.57, 2.6.1.9), no gene assigned.
- Chorismate <-> Isochorismate in the cytosol. Chorismate hydroxymutase (EC 5.4.4.2, 5.4.99.6), no gene assigned.
- 2-Oxoglutarate + H+ + Isochorismate -> CO2 + 2-Succinyl-5-enolpyruvyl-6-hydroxy-3-cyclohexene-1-carboxylate in the cytosol. 2-succinyl-5-enolpyruvyl-6-hydroxy-3-cyclohexene-1-carboxylate (EC 2.2.1.9), no gene assigned.
- 2-Succinyl-5-enolpyruvyl-6-hydroxy-3-cyclohexene-1-carboxylate -> Pyruvate + SHCHC in the cytosol. 2-succinyl-6-hydroxy-2,4-cyclohexadiene-1-carboxylate synthase (EC 4.2.99.20), no gene assigned.
- SHCHC -> H2O + Succinylbenzoate in the cytosol. O-succinylbenzoate-CoA synthase (EC 4.2.1.-, 4.2.1.113), no gene assigned.
- ATP + CoA + H+ + Succinylbenzoate -> PPi + AMP + Succinylbenzoyl-CoA in the cytosol. O-Succinylbenzoate:CoA ligase (AMP-forming) (EC 6.2.1.26), no gene assigned.
- H+ + Succinylbenzoyl-CoA -> H2O + 1,4-Dihydroxy-2-naphthoyl-CoA in the cytosol. rxn05024 (EC 4.1.3.36), no gene assigned.
- H2O + 1,4-Dihydroxy-2-naphthoyl-CoA -> CoA + H+ + 1-4-Dihydroxy-2-naphthoate in the cytosol. rxn05023 (EC 3.1.2.-), no gene assigned.
- 1-4-Dihydroxy-2-naphthoate + Phytyl diphosphate -> CO2 + PPi + H+ + Demethylphylloquinone in the cytosol. rxn04673 (EC 2.5.1.-), no gene assigned.
- S-Adenosyl-L-methionine + Demethylphylloquinone -> S-Adenosyl-homocysteine + H+ + Vitamin K1 in the cytosol. rxn04674 (EC 2.1.1.-), no gene assigned.
- S-Adenosyl-L-methionine + 2-Octaprenyl-3-methyl-5-hydroxy-6-methoxy-1,4-benzoquinone <-> S-Adenosyl-homocysteine + Ubiquinone-8 in the cytosol. 3-demethylubiquinone-9 3-o-methyltransferase (EC 2.1.1.64), no gene assigned.
- S-Adenosyl-L-methionine + 3-Polyprenylcatechol <-> S-Adenosyl-homocysteine + 2-Polyprenyl-6-methoxyphenol in the cytosol. S-adenosyl-L-methionine:3-polyprenylcatechol 1-O-methyltransferase (EC 2.1.1.-), no gene assigned.
- S-Adenosyl-L-methionine + 2-Octaprenyl-6-hydroxyphenol -> S-Adenosyl-homocysteine + H+ + 2-Octaprenyl-6-methoxyphenol in the cytosol. 2-octaprenyl-6-hydroxyphenol methylase (EC 2.1.1.64), no gene assigned.
- S-Adenosyl-L-methionine + 2-Octaprenyl-6-methoxy-1,4-benzoquinone -> S-Adenosyl-homocysteine + H+ + 2-Octaprenyl-3-methyl-6-methoxy-1,4-benzoquinone in the cytosol. rxn03397 (EC 2.1.1.-), no gene assigned.
- S-Adenosyl-L-methionine + gamma-Tocopherol -> S-Adenosyl-homocysteine + H+ + Vitamin E in the cytosol. S-adenosyl-L-methionine:gamma-tocopherol 5-O-methyltransferase (EC 2.1.1.95), no gene assigned.
- S-Adenosyl-L-methionine + H+ + 2dmmq7 -> S-Adenosyl-homocysteine + mql7 in the cytosol. s-adenosylmethione:2-demethylmenaquinol methyltransferase (EC 2.1.1.-), no gene assigned.
- S-Adenosyl-L-methionine + delta-Tocopherol -> S-Adenosyl-homocysteine + H+ + beta-Tocopherol in the cytosol. rxn07335 (EC 2.1.1.95), no gene assigned.